NAD metabolism in an organism or community that the file does not name
Subsystem of Shewanella_sp_A9_bc55_testmultiplegenomes (TheMEMOLab/SalmonMicrobialGenomeAtlas_SMGA), a genome-scale metabolic model of an organism or community that the file does not name. It holds 18 reactions and 19 genes.

- L-aspartate + H2O + O2 → Hydrogen peroxide + Ammonium + Oxaloacetate in the cytosol. L-aspartate oxidase (EC 1.4.3.16, 1.4.3.2), encoded by Shewanella_sp._A9_bc55__testmultiplegenomes.RAST.CDS.4161.
- L-aspartate + Fumarate → H+ + Iminoaspartate + Succinate in the cytosol. L-aspartate oxidase (EC 1.5.99), no gene assigned.
- Dihydroxyacetone phosphate + Iminoaspartate → 2 H2O + phosphate + quinolinate(2-) in the cytosol. quinolinate synthase (EC 2.5.1.72), encoded by Shewanella_sp._A9_bc55__testmultiplegenomes.RAST.CDS.543.
- 2 H+ + 5-Phospho-alpha-D-ribose 1-diphosphate + quinolinate(2-) → CO2 + Nicotinate D-ribonucleotide + Diphosphate in the cytosol. Nicotinate-Nucleotide Diphosphorylase (Carboxylating) (EC 2.4.2.19), encoded by Shewanella_sp._A9_bc55__testmultiplegenomes.RAST.CDS.3402.
- ATP + H+ + Nicotinate D-ribonucleotide → Deamino-NAD+ + Diphosphate in the cytosol. Nicotinate-Nucleotide Adenylyltransferase (EC 2.7.7.1, 2.7.7.18), encoded by Shewanella_sp._A9_bc55__testmultiplegenomes.RAST.CDS.4021.
- ATP + Deamino-NAD+ + Ammonium → AMP + H+ + NAD+ + Diphosphate in the cytosol. NAD synthase (nh3) (EC 6.3.1.5, 6.3.5.1), encoded by Shewanella_sp._A9_bc55__testmultiplegenomes.RAST.CDS.258.
- 5,6-Dimethylbenzimidazole + Nicotinate D-ribonucleotide → N1-(5-Phospho-alpha-D-ribosyl)-5,6-dimethylbenzimidazole + H+ + Nicotinate in the cytosol. Nicotinate-nucleotide dimethylbenzimidazole phosphoribosyltransferase (EC 2.4.2.21), encoded by Shewanella_sp._A9_bc55__testmultiplegenomes.RAST.CDS.1817.
- H+ + Nicotinate + alpha-D-Ribose 1-phosphate ⇌ Nicotinate D-ribonucleoside + phosphate in the cytosol. nucleotide phosphatase (EC 2.4.2.1), encoded by Shewanella_sp._A9_bc55__testmultiplegenomes.RAST.CDS.1655 or Shewanella_sp._A9_bc55__testmultiplegenomes.RAST.CDS.3730.
- ATP + Nicotinate D-ribonucleoside → ADP + H+ + Nicotinate D-ribonucleotide in the cytosol. Nicotinate D-Ribonucleoside Kinase (EC 2.7.1.173), no gene assigned.
- H2O + Nicotinate D-ribonucleotide → Nicotinate D-ribonucleoside + phosphate in the cytosol. Nicotinate D-Ribonucleotide Phosphohydrolase (EC 3.1.3.-, 3.1.3.5), encoded by Shewanella_sp._A9_bc55__testmultiplegenomes.RAST.CDS.4362 or (Shewanella_sp._A9_bc55__testmultiplegenomes.RAST.CDS.1461 or Shewanella_sp._A9_bc55__testmultiplegenomes.RAST.CDS.384 or Shewanella_sp._A9_bc55__testmultiplegenomes.RAST.CDS.4474 or Shewanella_sp._A9_bc55__testmultiplegenomes.RAST.CDS.695 or Shewanella_sp._A9_bc55__testmultiplegenomes.RAST.CDS.1840) or Shewanella_sp._A9_bc55__testmultiplegenomes.RAST.CDS.4362.
- H2O + NMN ⇌ Ammonium + Nicotinate D-ribonucleotide in the cytosol. Nicotinamide-D-Ribonucleotide Amidohydrolase, encoded by Shewanella_sp._A9_bc55__testmultiplegenomes.RAST.CDS.2858.
- L-aspartate + O2 → Hydrogen peroxide + H+ + Iminoaspartate in the cytosol. L-aspartate oxidase (EC 1.4.3.16), encoded by Shewanella_sp._A9_bc55__testmultiplegenomes.RAST.CDS.4161.
- ATP + NAD+ → ADP + H+ + NADP+ in the cytosol. NAD Kinase (EC 2.7.1.23), encoded by Shewanella_sp._A9_bc55__testmultiplegenomes.RAST.CDS.1595.
- dTTP + NAD+ → dTDP + H+ + NADP+ in the cytosol. NAD kinase (dTTP) (EC 2.7.1.23), encoded by Shewanella_sp._A9_bc55__testmultiplegenomes.RAST.CDS.1595.
- ATP + H+ + NMN → NAD+ + Diphosphate in the cytosol. nicotinamide-nucleotide adenylyltransferase (EC 2.7.7.1, 2.7.7.18), encoded by Shewanella_sp._A9_bc55__testmultiplegenomes.RAST.CDS.4021.
- phosphate + N-Ribosylnicotinamide ⇌ H+ + Nicotinamide + alpha-D-Ribose 1-phosphate in the cytosol. Purine-Nucleoside Phosphorylase (EC 2.4.2, 2.4.2.1), encoded by Shewanella_sp._A9_bc55__testmultiplegenomes.RAST.CDS.1655 or Shewanella_sp._A9_bc55__testmultiplegenomes.RAST.CDS.3730.
- NAD+ + NADPH ⇌ NADH + NADP+ in the cytosol. NAD(P) transhydrogenase (B-specific), encoded by Shewanella_sp._A9_bc55__testmultiplegenomes.RAST.CDS.1962 or Shewanella_sp._A9_bc55__testmultiplegenomes.RAST.CDS.1961 or Shewanella_sp._A9_bc55__testmultiplegenomes.RAST.CDS.1963.
- 2 H+ [extracellular space] + NADH [cytosol] + NADP+ [cytosol] → 2 H+ [cytosol] + NAD+ [cytosol] + NADPH [cytosol]. NAD(P) transhydrogenase (EC 1.6.1.1), encoded by Shewanella_sp._A9_bc55__testmultiplegenomes.RAST.CDS.1962 or Shewanella_sp._A9_bc55__testmultiplegenomes.RAST.CDS.1963 or Shewanella_sp._A9_bc55__testmultiplegenomes.RAST.CDS.1961.

Genes: Shewanella_sp._A9_bc55__testmultiplegenomes.RAST.CDS.4161, Shewanella_sp._A9_bc55__testmultiplegenomes.RAST.CDS.1595, Shewanella_sp._A9_bc55__testmultiplegenomes.RAST.CDS.258, Shewanella_sp._A9_bc55__testmultiplegenomes.RAST.CDS.4021, Shewanella_sp._A9_bc55__testmultiplegenomes.RAST.CDS.1817, Shewanella_sp._A9_bc55__testmultiplegenomes.RAST.CDS.3402, Shewanella_sp._A9_bc55__testmultiplegenomes.RAST.CDS.1655, Shewanella_sp._A9_bc55__testmultiplegenomes.RAST.CDS.3730, Shewanella_sp._A9_bc55__testmultiplegenomes.RAST.CDS.4362, Shewanella_sp._A9_bc55__testmultiplegenomes.RAST.CDS.1461, Shewanella_sp._A9_bc55__testmultiplegenomes.RAST.CDS.384, Shewanella_sp._A9_bc55__testmultiplegenomes.RAST.CDS.4474, Shewanella_sp._A9_bc55__testmultiplegenomes.RAST.CDS.695, Shewanella_sp._A9_bc55__testmultiplegenomes.RAST.CDS.1840, Shewanella_sp._A9_bc55__testmultiplegenomes.RAST.CDS.543, Shewanella_sp._A9_bc55__testmultiplegenomes.RAST.CDS.1962, Shewanella_sp._A9_bc55__testmultiplegenomes.RAST.CDS.1961, Shewanella_sp._A9_bc55__testmultiplegenomes.RAST.CDS.1963, Shewanella_sp._A9_bc55__testmultiplegenomes.RAST.CDS.2858